One subsystem of iAP1008 (ZenglerLab/AspergillusGEM), a genome-scale metabolic model of an organism or community that the file does not name: 138 reactions and 55 genes.

reaction | equation | compartment | EC | gene rule | PMID
2 Dehydro 3 deoxy D arabino heptonate7 phohsphate mitochondrial transport via diffusion | 2-Dehydro-3-deoxy-D-arabino-heptonate 7-phosphate [_c] <-> 2-Dehydro-3-deoxy-D-arabino-heptonate 7-phosphate [_m] | several | - | - | -
2 Dehydropantoate mitochondrial transport | 2-Dehydropantoate [_c] <-> 2-Dehydropantoate [_m] | several | - | - | -
2 Methylbutanal transport  mitochondrial | 2 methylbutyraldehyde [_c] <-> 2 methylbutyraldehyde [_m] | several | - | - | -
2 methyl 1 butanol transport  mitochondrial | 2 methyl 1 butanol [_c] <-> 2 methyl 1 butanol [_m] | several | - | - | -
2 methylpropanal transport  mitochondrial | 2 methylpropanal [_c] <-> 2 methylpropanal [_m] | several | - | - | -
2obut transporter  mitochondrial | 2-Oxobutanoate [_c] <-> 2-Oxobutanoate [_m] | several | - | - | -
2 oxoadipate transport out of mitochondria via diffusion | 2 Oxoadipate [_m] -> 2 Oxoadipate [_c] | several | - | - | -
2 phenylethanol reversible transport  mitochondrial | 2 phenylethanol [_m] <-> 2 phenylethanol [_c] | several | - | - | -
3  4 hydroxyphenyl pyruvate mitochondrial transport via proton symport | 3-(4-Hydroxyphenyl)pyruvate [_c] + H+ [_c] <-> 3-(4-Hydroxyphenyl)pyruvate [_m] + H+ [_m] | several | - | - | -
2 Isopropylmalate transport  diffusion  mitochondrial | 3-Carboxy-3-hydroxy-4-methylpentanoate [_c] <-> 3-Carboxy-3-hydroxy-4-methylpentanoate [_m] | several | - | - | -
3 Carboxy 4 methyl 2 oxopentanoate transport  diffusion  mitochondrial | 3-Carboxy-4-methyl-2-oxopentanoate [_c] <-> 3-Carboxy-4-methyl-2-oxopentanoate [_m] | several | - | - | -
3 Hexaprenyl 4 5 dihydroxybenzoate transport  mitochondrial | 3 Hexaprenyl 4 5 dihydroxybenzoate [_c] <-> 3 Hexaprenyl 4 5 dihydroxybenzoate [_m] | several | - | - | -
3 methylbutanal transport  mitochondrial | 3 Methylbutanal [_c] <-> 3 Methylbutanal [_m] | several | - | - | -
3 methyl 2 oxobutanoate transport  diffusion  mitochondrial | 3-Methyl-2-oxobutanoate [_c] <-> 3-Methyl-2-oxobutanoate [_m] | several | - | - | -
3 Methyl 2 oxopentanoate transport  diffusion  mitochondrial | (S)-3-Methyl-2-oxopentanoate [_c] <-> (S)-3-Methyl-2-oxopentanoate [_m] | several | - | - | -
3 Octaprenyl 4 hydroxybenzoate mitochondrial transport | 3 Hexaprenyl 4 hydroxybenzoate [_c] <-> 3 Hexaprenyl 4 hydroxybenzoate [_m] | several | - | - | -
4 aminobutanal mitochondrial transport via diffusion | 4-Aminobutanal [_c] <-> 4-Aminobutanal [_m] | several | - | - | -
4 aminobutanoate mitochondrial transport via diffusion | 4-Aminobutanoate [_c] <-> 4-Aminobutanoate [_m] | several | - | - | -
4 Aminobenzoate mitochondrial transport via diffusion | 4-Aminobenzoate [_c] <-> 4-Aminobenzoate [_m] | several | - | - | -
4 hydroxy 2 oxoglutarate mitochondrial transport via diffusion | 4 Hydroxy 2 oxoglutarate [_c] <-> 4 Hydroxy 2 oxoglutarate [_m] | several | - | - | -
4 Hydroxybenzoate mitochondrial transport | 4-Hydroxybenzoate [_c] <-> 4-Hydroxybenzoate [_m] | several | - | - | -
Trans 4 hydroxy L proline mitochondrial transport via diffusion | Trans 4 Hydroxy L proline [_c] <-> Trans 4 Hydroxy L proline [_m] | several | - | - | -
5 Aminolevulinate mitochondrial transport | 5-Amino-4-oxopentanoate [_c] <-> 5-Amino-4-oxopentanoate [_m] | several | - | - | -
Acetaldehyde mitochondrial diffusion | Acetaldehyde [_m] <-> Acetaldehyde [_c] | several | - | - | -
O acetylcarnintine transport into mitochondria via diffusion | O Acetylcarnitine [_c] -> O Acetylcarnitine [_m] | several | - | - | -
Acetate transport  mitochondrial | Acetate [_c] <-> Acetate [_m] | several | - | - | -
Adenine reversible transport  mitochondria | Adenine [_c] <-> Adenine [_m] | several | - | APT_3610 or APT_11093 or APT_8444 or APT_3610 or APT_3610 | -
S adenosyl L homocysteine reversible transport  mitochondrial | S-Adenosyl-L-homocysteine [_c] <-> S-Adenosyl-L-homocysteine [_m] | several | - | - | -
S-Adenosyl-L-methionine reversible transport, mitochondrial | S-Adenosyl-L-homocysteine [_c] + S-Adenosyl-L-methionine [_m] <-> S-Adenosyl-L-methionine [_c] + S-Adenosyl-L-homocysteine [_m] | several | - | APT_6335 or APT_9385 or APT_5326 or APT_1940 or APT_11190 or APT_6335 or APT_3360 or APT_5557 or APT_3360 or APT_3706 or APT_3360 or APT_1092 or APT_5326 or APT_9069 | -
S Adenosyl L methionine reversible transport  mitochondrial | S-Adenosyl-L-methionine [_c] <-> S-Adenosyl-L-methionine [_m] | several | - | - | -
Alanine transport from mitochondia to cytoplasm | L-Alanine [_m] -> L-Alanine [_c] | several | - | - | -
Asparagine mitochondrial transport via proton transport | L-Asparagine [_c] + H+ [_c] <-> L-Asparagine [_m] + H+ [_m] | several | - | - | -
ADPATP transporter  mitochondrial | ADP [_c] + H+ [_c] + ATP [_m] -> ATP [_c] + ADP [_m] + H+ [_m] | several | - | APT_2551 | -
CO2 transport  diffusion   mitochondrial | CO2 [_c] <-> CO2 [_m] | several | - | - | -
Carnithine acetylcarnithine carrier  mitochondrial | O Acetylcarnitine [_c] + L-Carnitine [_m] -> L-Carnitine [_c] + O Acetylcarnitine [_m] | several | - | APT_3485 or APT_5393 or APT_1906 | -
L carnitine transport out of mitochondria via diffusion | L-Carnitine [_m] -> L-Carnitine [_c] | several | - | APT_3485 or APT_5393 or APT_1906 | -
CTPCMP antiport | CTP [_c] + 2 H+ [_c] + CMP [_m] -> CMP [_c] + CTP [_m] + 2 H+ [_m] | several | - | APT_11099 | -
Dihydroxyacetone phosphate transport  mitochondrial | Dihydroxyacetone phosphate [_m] -> Dihydroxyacetone phosphate [_c] | several | - | - | -
Dihydrofolate reversible mitochondrial transport | 7,8-Dihydrofolate [_c] <-> 7,8-Dihydrofolate [_m] | several | - | - | -
Dhnpt mitochondrial transport | Dihydroneopterin [_c] <-> Dihydroneopterin [_m] | several | 5.1.99. | - | -
Dihydropteroate mitochondrial transport via diffusion | Dihydropteroate [_c] <-> Dihydropteroate [_m] | several | - | - | -
D lactate transport  mitochondrial | H+ [_c] + D-Lactate [_c] <-> H+ [_m] + D-Lactate [_m] | several | - | - | -
D lactatepyruvate antiport  mitochondrial | D-Lactate [_c] + Pyruvate [_m] <-> Pyruvate [_c] + D-Lactate [_m] | several | - | APT_10933 or APT_8971 | -
Pyruvate mitochondrial transport via proton symport | H+ [_c] + Pyruvate [_c] <-> H+ [_m] + Pyruvate [_m] | several | - | APT_10933 or APT_8971 | -
L erythro 4 hydroxyglutamate mitochondrial transport via diffusion | L erythro 4 Hydroxyglutamate [_c] <-> L erythro 4 Hydroxyglutamate [_m] | several | - | - | -
D erythrose 4 phosphate mtiochondrial transport via diffusion | D-Erythrose 4-phosphate [_c] <-> D-Erythrose 4-phosphate [_m] | several | - | - | -
Ethanol transport to mitochondria  diffusion | Ethanol [_c] <-> Ethanol [_m] | several | - | - | -
Fatty acyl ACP mitochondrial transport | Dodecanoyl-ACP (n-C12:0ACP) [_m] -> Dodecanoyl-ACP (n-C12:0ACP) [_c] | several | - | - | -
Fatty acyl ACP mitochondrial transport | Myristoyl-ACP (n-C14:0ACP) [_m] -> Myristoyl-ACP (n-C14:0ACP) [_c] | several | - | - | -
Fatty acyl ACP mitochondrial transport | Cis-tetradec-7-enoyl-[acyl-carrier protein] (n-C14:1) [_m] -> Cis-tetradec-7-enoyl-[acyl-carrier protein] (n-C14:1) [_c] | several | - | - | -
Fatty acyl ACP mitochondrial transport | Palmitoyl-ACP (n-C16:0ACP) [_m] -> Palmitoyl-ACP (n-C16:0ACP) [_c] | several | - | - | -
Fatty acyl ACP mitochondrial transport | Cis-hexadec-9-enoyl-[acyl-carrier protein] (n-C16:1) [_m] -> Cis-hexadec-9-enoyl-[acyl-carrier protein] (n-C16:1) [_c] | several | - | - | -
Fatty acyl ACP mitochondrial transport | Octadecanoyl-ACP (n-C18:0ACP) [_m] -> Octadecanoyl-ACP (n-C18:0ACP) [_c] | several | - | - | -
Fatty acyl ACP mitochondrial transport | Cis-octadec-11-enoyl-[acyl-carrier protein] (n-C18:1) [_m] -> Cis-octadec-11-enoyl-[acyl-carrier protein] (n-C18:1) [_c] | several | - | - | -
Fatty acyl ACP mitochondrial transport | Octadecynoyl ACP n C182ACP [_m] -> Octadecynoyl ACP n C182ACP [_c] | several | - | - | -
FADFMN antiport | FAD [_c] + FMN [_m] -> FMN [_c] + FAD [_m] | several | - | APT_104563 or APT_11031 | -
Formate mitochondrial transport | Formate [_m] -> Formate [_c] | several | - | - | -
Farnesyl diphosphate transport  mitochondrial | Farnesyl diphosphate [_c] <-> Farnesyl diphosphate [_m] | several | - | - | -
Glycoaldehyde mitochondrial transport | Glycolaldehyde [_c] <-> Glycolaldehyde [_m] | several | - | - | -
L glutamate transport into mitochondria via hydroxide ion antiport | L-Glutamate [_c] + Hydroxide ion [_m] -> Hydroxide ion [_c] + L-Glutamate [_m] | several | - | - | -
Phosphate transport via hydroxide ion symport  mitochondrial | Phosphate [_c] + Hydroxide ion [_m] <-> Hydroxide ion [_c] + Phosphate [_m] | several | - | APT_203 or APT_45552 or APT_2131 or APT_4549 | -
Glutamate transport  uniporter   mitochondrial | L-Glutamate [_c] -> L-Glutamate [_m] | several | - | APT_618 or APT_3491 or APT_3491 or APT_6451 or APT_5747 or APT_3086 or APT_1906 | -
Glycerol 3 phosphate shuttle | Glycerol 3-phosphate [_c] -> Glycerol 3-phosphate [_m] | several | - | - | -
Glycine mitochondrial transport via proton symport | Glycine [_c] + H+ [_c] <-> Glycine [_m] + H+ [_m] | several | - | - | -
Guanosine mitochondrial transport via proton symport | Guanosine [_c] + H+ [_c] <-> Guanosine [_m] + H+ [_m] | several | - | - | -
GTPGDP translocase  mitochondrial  electroneutral | GTP [_c] + H+ [_c] + GDP [_m] -> GDP [_c] + GTP [_m] + H+ [_m] | several | - | APT_11 | -
Guanine mitochondrial transport via diffusion | Guanine [_c] <-> Guanine [_m] | several | - | - | -
H2O transport  mitochondrial | H2O [_c] <-> H2O [_m] | several | - | APT_9725 | -
All trans hexaprenyl diphosphate transport  mitochondrial | All trans Hexaprenyl diphosphate [_c] <-> All trans Hexaprenyl diphosphate [_m] | several | - | - | -
Histidine mitochondrial transport via proton symport | H+ [_m] + L-Histidine [_m] <-> H+ [_c] + L-Histidine [_c] | several | - | - | -
Hydroxymethylglutaryl CoA reversible mitochondrial transport | Hydroxymethylglutaryl CoA [_c] <-> Hydroxymethylglutaryl CoA [_m] | several | - | - | -
Isoamyl alcohol transport  mitochondrial | Isoamyl alcohol [_c] <-> Isoamyl alcohol [_m] | several | - | - | -
Isobutyl alcohol transport  mitochondrial | Isobutyl alcohol [_c] <-> Isobutyl alcohol [_m] | several | - | - | -
Indole 3 acetaldehyde mitochondrial transport via diffusion | Indole 3 acetaldehyde [_c] <-> Indole 3 acetaldehyde [_m] | several | - | - | -
Isoleucine transport from mitochondria to cytosol | L-Isoleucine [_m] -> L-Isoleucine [_c] | several | - | - | -
Indole 3 acetate mitochondrial transport via diffusion | Indole 3 acetate [_c] <-> Indole 3 acetate [_m] | several | - | - | -
Tryptophol transport  mitochondrial | Indole 3 ethanol [_c] <-> Indole 3 ethanol [_m] | several | - | - | -
Isopentenyl diphosphate transport  mitochondrial | Isopentenyl diphosphate [_c] <-> Isopentenyl diphosphate [_m] | several | - | - | -
Lysine mitochondrial transport via proton symport | H+ [_c] + L-Lysine [_c] <-> H+ [_m] + L-Lysine [_m] | several | - | - | -
L lactate transport  mitochondrial | H+ [_c] + L-Lactate [_c] <-> H+ [_m] + L-Lactate [_m] | several | - | - | -
Methionine mitochondrial transport via proton symport | H+ [_m] + L-Methionine [_m] <-> H+ [_c] + L-Methionine [_c] | several | - | - | -
NH3 mitochondrial transport | Ammonium [_c] <-> Ammonium [_m] | several | - | APT_1643 or APT_1966 or APT_6872 or APT_3410 or APT_6703 | -
NMN mitochondrial transport via proton symport | H+ [_c] + NMN [_c] <-> H+ [_m] + NMN [_m] | several | - | - | -
O2 transport  diffusion | O2 [_c] <-> O2 [_m] | several | - | - | -
Oxaloacetate transport  mitochondrial | H+ [_c] + Oxaloacetate [_c] <-> H+ [_m] + Oxaloacetate [_m] | several | - | APT_4455 or APT_5349 or APT_5747 | -
Dicarboxylate/tricarboxylate carrier (oaa:icit), mitochondrial | Oxaloacetate [_c] + Isocitrate [_m] <-> Isocitrate [_c] + Oxaloacetate [_m] | several | - | APT_5349 or APT_5747 | -
Citrate transport  mitochondrial | Citrate [_c] + Isocitrate [_m] <-> Isocitrate [_c] + Citrate [_m] | several | - | APT_9396 or APT_6198 or APT_3086 | -
Citrate transport  mitochondrial | Citrate [_c] + L-Malate [_m] <-> L-Malate [_c] + Citrate [_m] | several | - | APT_9396 or APT_6198 or APT_3086 | -
Citrate transport  mitochondrial | Citrate [_c] + Phosphoenolpyruvate [_m] <-> Phosphoenolpyruvate [_c] + Citrate [_m] | several | - | APT_9396 or APT_6198 or APT_3086 | -
Dicarboxylate/tricarboxylate carrier (oaa:cit), mitochondrial | Oxaloacetate [_c] + Citrate [_m] -> Citrate [_c] + Oxaloacetate [_m] | several | - | APT_5349 or APT_5747 | -
Malate transport  mitochondrial | L-Malate [_c] + Phosphate [_m] <-> Phosphate [_c] + L-Malate [_m] | several | - | APT_5349 or APT_5747 | -
Dicarboxylate/tricarboxylate carrier (mal:icit), mitochondrial | L-Malate [_c] + Isocitrate [_m] <-> Isocitrate [_c] + L-Malate [_m] | several | - | APT_5349 or APT_5747 | -
Dicarboxylate/tricarboxylate carrier (mal:oaa), mitochondrial | Oxaloacetate [_c] + L-Malate [_m] -> L-Malate [_c] + Oxaloacetate [_m] | several | - | APT_5349 or APT_5747 | - Closed in the default model.
2 oxodicarboylate transporter  mitochondrial | Oxaloglutarate [_c] + 2-Oxoglutarate [_m] <-> 2-Oxoglutarate [_c] + Oxaloglutarate [_m] | several | - | APT_3491 or APT_3491 | -
Phenylacetaldehyde transport  mitochondrial | Phenylacetaldehyde [_c] <-> Phenylacetaldehyde [_m] | several | - | - | -
Panthetheine 4  phosphate reversible mitochondrial transport | Pantetheine 4'-phosphate [_c] <-> Pantetheine 4'-phosphate [_m] | several | - | - | -
Pantothenate mitochondrial transport | (R)-Pantoate [_c] <-> (R)-Pantoate [_m] | several | - | - | -
Adenosine 3  5  bisphosphate mitochondrial transport | Adenosine 3',5'-bisphosphate [_c] <-> Adenosine 3',5'-bisphosphate [_m] | several | - | - | -
Phosphatidate reversible transport  mitochondrial  yeast specific | Phosphatidate yeast specific [_c] <-> Phosphatidate yeast specific [_m] | several | - | - | -
All trans Pentaprenyl diphosphate transport  mitochondrial | All trans Pentaprenyl diphosphate [_c] <-> All trans Pentaprenyl diphosphate [_m] | several | - | - | -
Phosphatidylethanolamine mitochondrial transport  yeast specific | Phosphatidylethanolamine yeast specific [_c] <-> Phosphatidylethanolamine yeast specific [_m] | several | - | - | -
Phenylalanine mitochondrial transport via proton symport | H+ [_m] + L-Phenylalanine [_m] <-> H+ [_c] + L-Phenylalanine [_c] | several | - | - | -
Protoporphyrinogen IX mitochondrial transport | Protoporphyrinogen IX [_c] <-> Protoporphyrinogen IX [_m] | several | - | - | -
L proline transport  mitochondrial | L-Proline [_c] <-> L-Proline [_m] | several | - | - | -
PRPP reversible transport  mitochondrial | 5-Phospho-alpha-D-ribose 1-diphosphate [_c] <-> 5-Phospho-alpha-D-ribose 1-diphosphate [_m] | several | - | - | -
Phosphatidylserine mitochondrial  transport  yeast specific | Phosphatidylserine yeast specific [_c] <-> Phosphatidylserine yeast specific [_m] | several | - | - | -
Quinolinate reversible mitochondrial transport | Quinolinate [_c] <-> Quinolinate [_m] | several | - | - | -
Riboflavin reversible mitochondrial transport | Riboflavin [_c] <-> Riboflavin [_m] | several | - | - | -
Serine mitochondrial transport via proton symport | H+ [_c] + L-Serine [_c] <-> H+ [_m] + L-Serine [_m] | several | - | - | -
Thiamine diphosphate transport  mitochondria | Thiamine diphosphate [_c] -> Thiamine diphosphate [_m] | several | - | APT_3015 | -
Threonine mitochondrial transport via proton symport | H+ [_c] + L-Threonine [_c] <-> H+ [_m] + L-Threonine [_m] | several | - | - | -
Tryptophan mitochondrial transport via proton symport | H+ [_c] + L-Tryptophan [_c] <-> H+ [_m] + L-Tryptophan [_m] | several | - | - | -
Tyrosine mitochondrial transport via proton symport | H+ [_c] + L-Tyrosine [_c] <-> H+ [_m] + L-Tyrosine [_m] | several | - | - | -
UTPUMP antiport | 2 H+ [_c] + UTP [_c] + UMP [_m] -> UMP [_c] + 2 H+ [_m] + UTP [_m] | several | - | APT_11099 | -
Valine reversible mitochondrial transport via proton symport | H+ [_c] + L-Valine [_c] <-> H+ [_m] + L-Valine [_m] | several | - | - | -
Acetyl-CoA:CoA antiporter, mitochondrial | Acetyl-CoA [_c] + CoA [_m] <-> CoA [_c] + Acetyl-CoA [_m] | several | - | APT_5414 | -
CoA transporter | CoA [_c] <-> CoA [_m] | several | - | APT_6451 or APT_1906 | -
Deoxynucleotide carrier (datp), mitochondrial | DADP [_c] + dATP [_m] <-> DATP [_c] + dADP [_m] | several | - | APT_6451 or APT_3015 | -
Deoxynucleotide carrier (dctp), mitochondrial | DCDP [_c] + dCTP [_m] <-> DCTP [_c] + dCDP [_m] | several | - | APT_6451 or APT_3015 | -
Deoxynucleotide carrier (dgtp), mitochondrial | DGDP [_c] + dGTP [_m] <-> DGTP [_c] + H+ [_m] + dGDP [_m] | several | - | APT_6451 or APT_3015 | -
Deoxynucleotide carrier (dttp), mitochondrial | DTDP [_c] + dTTP [_m] <-> DTTP [_c] + dTDP [_m] | several | - | APT_6451 or APT_3015 | -
formate transport out via proton symport, mitochondrial | Formate [_m] + H+ [_m] -> Formate [_c] + H+ [_c] | several | - | APT_10537 | -
Na+-translocating F-type ATPase, mitochondrial | ATP [_m] + H2O [_m] + Sodium [_m] -> Sodium [_c] + ADP [_m] + H+ [_m] + Phosphate [_m] | several | 3.6.3.15, 3.6.3.7 | APT_1681 and APT_2458 and APT_2458 and APT_2458 | -
Na+/H+ antiporter, mitochondrial | Sodium [_c] + H+ [_m] <-> H+ [_c] + Sodium [_m] | several | - | APT_10532 | -
phosphate transport, mitochondrial | H+ [_c] + Phosphate [_c] <-> H+ [_m] + Phosphate [_m] | several | - | APT_7764 | -
spermidine:proton antiporter (reversible), mitochondria | Spermidine [_c] + H+ [_m] <-> H+ [_c] + Spermidine [_m] | several | - | - | -
Thiosulfate porter, mitochondria | ATP [_c] + H2O [_c] + Thiosulfate [_c] -> ADP [_c] + H+ [_c] + Phosphate [_c] + Thiosulfate [_m] | several | 3.6.3.25 | - | -
Urate permease, mitochondrial | H+ [_c] + Urate [_c] <-> H+ [_m] + Urate [_m] | several | - | APT_7794 | -
Arginine mitochondrial transport via proton symport | L-Arginine [_c] + H+ [_c] <-> L-Arginine [_m] + H+ [_m] | several | - | - | -
mitochondrial basic amino acid transporter, orn for arg-L | Ornithine [_c] + L-Arginine [_m] <-> L-Arginine [_c] + Ornithine [_m] | several | - | APT_3491 or APT_3491 | -
Ornithine mitochondrial transport via proton antiport | H+ [_c] + Ornithine [_m] <-> Ornithine [_c] + H+ [_m] | several | - | - | -
Aspartate glutamate transporter | L-Glutamate [_c] + L-Aspartate [_m] -> L-Aspartate [_c] + L-Glutamate [_m] | several | - | APT_618 or APT_3491 or APT_3491 or APT_6451 or APT_5747 or APT_3086 or APT_1906 | -
Aspartate mitochondrial transport via proton symport | L-Aspartate [_c] + H+ [_c] <-> L-Aspartate [_m] + H+ [_m] | several | - | - | -
Iron  II  uptake  mitochondrial | Fe2+ [_c] -> Fe2+ [_m] | several | - | - | -
Iron  II  transport | Fe2+ [_m] -> Fe2+ [_c] | several | - | - | -
Fumarate reductase  cytosolicmitochondrial | Fumarate [_c] + FADH2 [_m] -> Succinate [_c] + FAD [_m] | several | 1.3.5.1, 1.3.99.1 | APT_7274 or APT_1688 or APT_6711 or APT_835 or APT_1891 | -
Succinate transport  mitochondrial | Succinate [_c] + Phosphate [_m] -> Phosphate [_c] + Succinate [_m] | several | - | APT_5349 or APT_5747 | -
Succinate fumarate transport  mitochondrial | Succinate [_c] + Fumarate [_m] -> Fumarate [_c] + Succinate [_m] | several | - | APT_3086 | -

Genes: APT_3610, APT_11093, APT_8444, APT_618, APT_3491, APT_6451, APT_5747, APT_3086, APT_1906, APT_2551, APT_9396, APT_6198, APT_3485, APT_5393, APT_11099, APT_10933, APT_8971, APT_104563, APT_11031, APT_7274, APT_1688, APT_6711, APT_835, APT_1891, APT_11, APT_9725, APT_5349, APT_1643, APT_1966, APT_6872, APT_3410, APT_6703, APT_4455, APT_203, APT_45552, APT_2131, APT_4549, APT_3015, APT_5414, APT_6335, APT_9385, APT_5326, APT_1940, APT_11190, APT_3360, APT_5557, APT_3706, APT_1092, APT_9069, APT_10537, APT_1681, APT_2458, APT_10532, APT_7764, APT_7794

Subsystem: Transport Mitochondria